Pathway: Two-component system - Helicobacter pylori v225d
KEGG pathway hpv02020
Organism: Helicobacter pylori v225d (Prokaryotes > Bacteria > Campylobacterota > Helicobacter)
Derived from the reference map by orthology, which does not show that the pathway is active here.
Only part of this genome's gene assignments is listed here.
Class: Environmental Information Processing > Signal transduction

Interactions and regulation (reference wiring, genes placed by orthology):
  Acetoacetate is linked to HPV225_0262 [atoS] (relation type not given).
  The complex of HPV225_1077 [cheA] + HPV225_0089 [mcp] activates HPV225_0623 [cheV] by phosphorylation.

Genes:
  ccoN (HPV225_0158): cytochrome c oxidase, cbb3-type, subunit I [K00404; EC 7.1.1.9]
  ccoO (HPV225_0159): cytochrome c oxidase, cbb3-type, subunit II [K00405]
  ccoP (HPV225_0161): cytochrome c oxidase, cbb3-type, subunit III [K00406]
  HPV225_0160: cytochrome c oxidase, cbb3-type, CcoQ subunit [K00407]
  petA (HPV225_1596): ubiquinol-cytochrome c reductase, iron-sulfur subunit [K00411; EC 7.1.1.8]
  HPV225_1597: Cytochrome b [K00412]
  HPV225_1598: ubiquinol cytochrome c oxidoreductase, cytochrome c1 [K00413]
  HPV225_0697: acetyl-CoA acetyltransferase [K00626; EC 2.3.1.9]
  glnA (HPV225_0507): glutamine synthetase, type I [K01915; EC 6.3.1.2]
  HPV225_0700: conserved hypothetical protein [K02106]
  dnaA (HPV225_1490): chromosomal replication initiator protein [K02313]
  HPV225_0830: Chemotaxis protein motA [K02556]
  rpoN (HPV225_0724): RNA polymerase sigma-54 factor [K03092]
  HPV225_0089: methyl-accepting chemotaxis transducer (tlpC) [K03406]
  HPV225_1077: autophosphorylating histidine kinase [K03407; EC 2.7.13.3]
  HPV225_0623: chemotaxis protein [K03415]
  csrA (HPV225_1576): carbon storage regulator [K03563]
  HPV225_0641: Ni/Fe-hydrogenase, b-type cytochrome subunit [K03620]
  degP (HPV225_0450): protease Do [K04771; EC 3.4.21.107]
  HPV225_0262: histidine kinase sensor protein [K07710; EC 2.7.13.3]
  czcA (HPV225_1365): heavy metal efflux pump, CzcA family [K07787]
  HPV225_1363: Paramyosin [K07796]
  HPV225_1364: Cation efflux system protein czcB [K07798]
  HPV225_1260: Hypothetical protein [K08738]
  HPV225_0614: outer-membrane protein of the hefABC efflux system HefA [K12340]
  HPV225_1526: Hypothetical protein [K12340]
